Published model iRR1083: Pyruvate metabolism
Organism: Salmonella enterica subsp. enterica serovar Typhimurium str. LT2
8 reactions and 22 genes.
The model file names no subsystems; reactions are grouped by the subsystem or pathway that their identifiers have in BiGG, VMH, KEGG or MetaCyc, so a group may be only a fragment of its pathway.

reaction | equation | compartment | EC | gene rule | PMID
ACKr: acetate kinase | Acetate + ATP <=> Acetyl phosphate + ADP | cytosol | 2.7.2.1, 2.7.2.15 | purT [STM1883] or ackA [STM2337] or tdcD [STM3242] | -
PTAr: phosphotransacetylase | Acetyl CoA + Phosphate <=> Acetyl phosphate + Coenzyme A | cytosol | 2.3.1.8 | eutD [STM2466] or pta [STM2338] | -
ACS: acetyl CoA synthetase | Acetate + ATP + Coenzyme A => Acetyl CoA + AMP + Diphosphate | cytosol | 6.2.1.1 | acs [STM4275] | -
ACALD: acetaldehyde dehydrogenase acetylating | Acetaldehyde + Coenzyme A + Nicotinamide adenine dinucleotide <=> Acetyl CoA + H + Nicotinamide adenine dinucleotide reduced | cytosol | 1.2.1.10 | adhE [STM1749] or eutE [STM2463] | -
ALCD2x: alcohol dehydrogenase ethanol NAD | Ethanol + Nicotinamide adenine dinucleotide <=> Acetaldehyde + H + Nicotinamide adenine dinucleotide reduced | cytosol | 1.1.1.1, 1.1.1.71 | adhE [STM1749] or eutG [STM2461] or adhP [STM1567] | -
FHL: Formate hydrogen lyase | Formate + H => CO2 + H2 | cytosol | - | fdhF [STM4285] and (hycG [STM2847] and hycF [STM2848] and hycE [STM2849] and hycD [STM2850] and hycC [STM2851] and hycB [STM2852]) | -
LDH_D: D lactate dehydrogenase | D Lactate + Nicotinamide adenine dinucleotide <=> H + Nicotinamide adenine dinucleotide reduced + Pyruvate | cytosol | 1.1.1.28 | dld [STM2167] or ldhA [STM1647] | -
PFOR: pyruvate flavodoxin oxidoreducatse | Coenzyme A + flavodoxin oxidized + H + Pyruvate => Acetyl CoA + CO2 + flavodoxin reduced | cytosol | 1.2.7.-, 1.2.7.1 | (fldA [STM0694] and nifJ [STM1651]) or (fldB [STM3045] and nifJ [STM1651]) | -